EMBL GEMs Dermacoccus nishinomiyaensis M25: Methylglyoxal Metabolism
Organism: Dermacoccus nishinomiyaensis M25
3 reactions and 7 genes.
The model file names no subsystems; reactions are grouped by the subsystem or pathway that their identifiers have in BiGG, VMH, KEGG or MetaCyc, so a group may be only a fragment of its pathway.

reaction | equation | compartment | EC | gene rule | PMID
GLYOX: Hydroxyacylglutathione hydrolase | H2O + (R)-S-Lactoylglutathione → Reduced glutathione + H+ + D-Lactate | cytosol | 3.1.2.6 | WP_006945413.1 or WP_051806139.1 | -
MGSA: Methylglyoxal synthase | Dihydroxyacetone phosphate → Methylglyoxal + Phosphate | cytosol | 4.2.3.3 | WP_081873782.1 (can also be spontaneous) | -
ALR2: Aldose reductase (methylglyoxal) | H+ + Methylglyoxal + NADPH → Acetol + NADP+ | cytosol | 1.1.1.- | WP_038569747.1 or WP_038569818.1 or WP_081873658.1 or WP_081873703.1 | -

Genes: WP_038569747.1, WP_038569818.1, WP_081873658.1, WP_081873703.1, WP_006945413.1, WP_051806139.1, WP_081873782.1